# Biosynthesis of secondary metabolites - Caenorhabditis remanei (nematode) (part 2 of 2)
KEGG pathway crq01110
Organism: Caenorhabditis remanei (nematode) (Eukaryotes > Animals > other Ecdysozoa > Nematodes)
The steps and any description are KEGG's general ones. This genome's genes are matched to them by orthology.

Further reactions
  ADP <=> ATP. ATP + NDP <=> ADP + Nucleoside triphosphate (R00331, EC 2.7.4.6). Catalysed by nucleoside-diphosphate kinase: GCK72_002405, GCK72_013956.
  L-Ornithine <=> L-Glutamate 5-semialdehyde. L-Ornithine + 2-Oxoglutarate <=> L-Glutamate 5-semialdehyde + L-Glutamate (R00667, EC 2.6.1.13). Catalysed by ornithine--oxo-acid transaminase: GCK72_010720.
  L-Glutamate 5-semialdehyde <=> L-Glutamyl 5-phosphate. L-Glutamate 5-semialdehyde + Orthophosphate + NADP+ <=> L-Glutamyl 5-phosphate + NADPH + H+ (R03313, EC 1.2.1.41). Catalysed by delta-1-pyrroline-5-carboxylate synthetase: GCK72_024952.
  L-Ornithine <=> Putrescine. L-Ornithine <=> Putrescine + CO2 (R00670, EC 4.1.1.17). Catalysed by ornithine decarboxylase: GCK72_002193, GCK72_018014.
  S-Adenosylmethioninamine + Putrescine <=> Spermidine. S-Adenosylmethioninamine + Putrescine <=> 5'-Methylthioadenosine + Spermidine (R01920, EC 2.5.1.16). Catalysed by spermidine synthase: GCK72_007083.
  sn-Glycerol 3-phosphate <=> Glycerone phosphate. sn-Glycerol 3-phosphate + NAD+ <=> Glycerone phosphate + NADH + H+ (R00842, EC 1.1.1.8). Catalysed by glycerol-3-phosphate dehydrogenase (NAD+): GCK72_001658, GCK72_009536.
  sn-Glycerol 3-phosphate <=> Glycerone phosphate. sn-Glycerol 3-phosphate + FAD <=> Glycerone phosphate + FADH2 (R00848, EC 1.1.5.3). Catalysed by glycerol-3-phosphate dehydrogenase: GCK72_000094, GCK72_000095.
  sn-Glycerol 3-phosphate <=> 1-Acyl-sn-glycerol 3-phosphate. sn-Glycerol 3-phosphate + Acyl-CoA <=> 1-Acyl-sn-glycerol 3-phosphate + CoA (R00851, EC 2.3.1.15). Catalysed by glycerol-3-phosphate O-acyltransferase 1/2: GCK72_017741; glycerol-3-phosphate O-acyltransferase 3/4: GCK72_023559, GCK72_023603, GCK72_024006.
  D-Ribulose 5-phosphate <=> D-Xylulose 5-phosphate (R01529, EC 5.1.3.1). Catalysed by ribulose-phosphate 3-epimerase: GCK72_008701.
  4-Hydroxy-3-polyprenylbenzoate <=> 3,4-Dihydroxy-5-polyprenylbenzoate. 4-Hydroxy-3-polyprenylbenzoate + 2 Reduced [2Fe-2S] ferredoxin + Oxygen + 2 H+ <=> 3,4-Dihydroxy-5-polyprenylbenzoate + 2 Oxidized [2Fe-2S] ferredoxin + H2O (R08770, EC 1.14.15.45). Catalysed by 4-hydroxy-3-polyprenylbenzoate 5-hydroxylase / 2-methoxy-6-polyprenylphenol 4-hydroxylase: GCK72_017045.
  3,4-Dihydroxy-5-polyprenylbenzoate <=> 3-Methoxy-4-hydroxy-5-polyprenylbenzoate. 3,4-Dihydroxy-5-polyprenylbenzoate + S-Adenosyl-L-methionine <=> 3-Methoxy-4-hydroxy-5-polyprenylbenzoate + S-Adenosyl-L-homocysteine (R08771, EC 2.1.1.114). Catalysed by polyprenyldihydroxybenzoate methyltransferase / 3-demethylubiquinol 3-O-methyltransferase: GCK72_012871.
  2-Polyprenyl-6-methoxyphenol <=> 2-Polyprenyl-6-methoxy-1,4-benzoquinone. 2-Polyprenyl-6-methoxyphenol + Oxygen <=> 2-Polyprenyl-6-methoxy-1,4-benzoquinone + H2O (R08773, EC 1.14.13.-). Catalysed by 4-hydroxy-3-polyprenylbenzoate 5-hydroxylase / 2-methoxy-6-polyprenylphenol 4-hydroxylase: GCK72_017045.
  2-Polyprenyl-6-methoxy-1,4-benzoquinone <=> 2-Polyprenyl-3-methyl-6-methoxy-1,4-benzoquinone. 2-Polyprenyl-6-methoxy-1,4-benzoquinone + S-Adenosyl-L-methionine <=> 2-Polyprenyl-3-methyl-6-methoxy-1,4-benzoquinone + S-Adenosyl-L-homocysteine (R08774). Catalysed by 2-methoxy-6-polyprenyl-1,4-benzoquinol methylase: GCK72_009109.
  2-Polyprenyl-3-methyl-6-methoxy-1,4-benzoquinone <=> 2-Polyprenyl-3-methyl-5-hydroxy-6-methoxy-1,4-benzoquinone. 2-Polyprenyl-3-methyl-6-methoxy-1,4-benzoquinone + Reduced acceptor + Oxygen <=> 2-Polyprenyl-3-methyl-5-hydroxy-6-methoxy-1,4-benzoquinone + Acceptor + H2O (R08775, EC 1.14.13.-). Catalysed by 3-demethoxyubiquinol 3-hydroxylase: GCK72_008444.
  2-Polyprenyl-3-methyl-5-hydroxy-6-methoxy-1,4-benzoquinone <=> Ubiquinone. 2-Polyprenyl-3-methyl-5-hydroxy-6-methoxy-1,4-benzoquinone + S-Adenosyl-L-methionine <=> Ubiquinone + S-Adenosyl-L-homocysteine (R08781, EC 2.1.1.64). Catalysed by polyprenyldihydroxybenzoate methyltransferase / 3-demethylubiquinol 3-O-methyltransferase: GCK72_012871.
  D-Fructose 6-phosphate <=> D-Fructose 1,6-bisphosphate. ATP + D-Fructose 6-phosphate <=> ADP + D-Fructose 1,6-bisphosphate (R00756, EC 2.7.1.11). Catalysed by 6-phosphofructokinase 1: GCK72_017305, GCK72_023844.
  D-Fructose 1,6-bisphosphate <=> Glycerone phosphate + D-Glyceraldehyde 3-phosphate (R01068, EC 4.1.2.13). Catalysed by fructose-bisphosphate aldolase, class I: GCK72_008189, GCK72_010649.
  D-Glyceraldehyde 3-phosphate <=> Glycerone phosphate (R01015, EC 5.3.1.1). Catalysed by triosephosphate isomerase (TIM): GCK72_006593.
  D-Glyceraldehyde 3-phosphate <=> 3-Phospho-D-glyceroyl phosphate. D-Glyceraldehyde 3-phosphate + Orthophosphate + NAD+ <=> 3-Phospho-D-glyceroyl phosphate + NADH + H+ (R01061, EC 1.2.1.12). Catalysed by glyceraldehyde 3-phosphate dehydrogenase (phosphorylating): GCK72_019405, GCK72_019456, GCK72_024033, GCK72_024035.
  D-Glyceraldehyde 3-phosphate + D-Fructose 6-phosphate <=> D-Erythrose 4-phosphate + D-Xylulose 5-phosphate. D-Fructose 6-phosphate + D-Glyceraldehyde 3-phosphate <=> D-Erythrose 4-phosphate + D-Xylulose 5-phosphate (R01067, EC 2.2.1.1). Catalysed by transketolase: GCK72_014346.
  D-Glyceraldehyde 3-phosphate + Sedoheptulose 7-phosphate <=> D-Xylulose 5-phosphate + D-Ribose 5-phosphate. Sedoheptulose 7-phosphate + D-Glyceraldehyde 3-phosphate <=> D-Ribose 5-phosphate + D-Xylulose 5-phosphate (R01641, EC 2.2.1.1). Catalysed by transketolase: GCK72_014346.
  D-Ribose 5-phosphate <=> 5-Phospho-alpha-D-ribose 1-diphosphate. ATP + D-Ribose 5-phosphate <=> AMP + 5-Phospho-alpha-D-ribose 1-diphosphate (R01049, EC 2.7.6.1). Catalysed by ribose-phosphate pyrophosphokinase: GCK72_009818, GCK72_025642.
  D-Ribose 5-phosphate <=> D-Ribulose 5-phosphate (R01056, EC 5.3.1.6). Catalysed by ribose 5-phosphate isomerase A: GCK72_009859.
  D-Glyceraldehyde 3-phosphate + Sedoheptulose 7-phosphate <=> D-Erythrose 4-phosphate + D-Fructose 6-phosphate. Sedoheptulose 7-phosphate + D-Glyceraldehyde 3-phosphate <=> D-Erythrose 4-phosphate + D-Fructose 6-phosphate (R08575, EC 2.2.1.2). Catalysed by transaldolase: GCK72_014632.
  D-Fructose 6-phosphate <=> D-Fructose 1,6-bisphosphate. D-Fructose 1,6-bisphosphate + H2O <=> D-Fructose 6-phosphate + Orthophosphate (R00762, EC 3.1.3.11). Catalysed by fructose-1,6-bisphosphatase I: GCK72_000945.
  2-Oxoadipate <=> Glutaryl-CoA. 2-Oxoadipate + CoA + NAD+ <=> Glutaryl-CoA + CO2 + NADH + H+ (R01933, EC 1.2.1.-). Catalysed by dihydrolipoyl dehydrogenase: GCK72_012970; 2-oxoglutarate dehydrogenase E2 component (dihydrolipoamide succinyltransferase): GCK72_017981; 2-oxoadipate dehydrogenase E1 component: GCK72_018219.
  Glutaryl-CoA <=> Crotonoyl-CoA. Glutaryl-CoA + Electron-transferring flavoprotein <=> Crotonoyl-CoA + Reduced electron-transferring flavoprotein + CO2 (R02488, EC 1.3.8.6). Catalysed by glutaryl-CoA dehydrogenase: GCK72_005316.
  L-2-Aminoadipate 6-semialdehyde <=> N6-(L-1,3-Dicarboxypropyl)-L-lysine. N6-(L-1,3-Dicarboxypropyl)-L-lysine + NAD+ + H2O <=> L-Glutamate + L-2-Aminoadipate 6-semialdehyde + NADH + H+ (R02313, EC 1.5.1.9). Catalysed by alpha-aminoadipic semialdehyde synthase: GCK72_016303.
  N6-(L-1,3-Dicarboxypropyl)-L-lysine <=> L-Lysine. N6-(L-1,3-Dicarboxypropyl)-L-lysine + NADP+ + H2O <=> L-Lysine + 2-Oxoglutarate + NADPH + H+ (R00716, EC 1.5.1.8). Catalysed by alpha-aminoadipic semialdehyde synthase: GCK72_016303.
  L-2-Aminoadipate <=> L-2-Aminoadipate 6-semialdehyde. L-2-Aminoadipate 6-semialdehyde + NAD+ + H2O <=> L-2-Aminoadipate + NADH + H+ (R03102, EC 1.2.1.31). Catalysed by aldehyde dehydrogenase family 7 member A1: GCK72_010639.
  L-2-Aminoadipate <=> L-2-Aminoadipate 6-semialdehyde. L-2-Aminoadipate 6-semialdehyde + NADP+ + H2O <=> L-2-Aminoadipate + NADPH + H+ (R03103, EC 1.2.1.31). Catalysed by aldehyde dehydrogenase family 7 member A1: GCK72_010639.
  Cephalosporin C <=> (7R)-7-(5-Carboxy-5-oxopentanoyl)aminocephalosporinate. Cephalosporin C + H2O + Oxygen <=> (7R)-7-(5-Carboxy-5-oxopentanoyl)aminocephalosporinate + Ammonia + Hydrogen peroxide (R07400, EC 1.4.3.3). Catalysed by D-amino-acid oxidase: GCK72_015394.
  S-Adenosyl-L-methionine <=> S-Adenosylmethioninamine. S-Adenosyl-L-methionine + H+ <=> S-Adenosylmethioninamine + CO2 (R00178, EC 4.1.1.50). Catalysed by S-adenosylmethionine decarboxylase: GCK72_001650.
  Propanoyl-CoA <=> (S)-Methylmalonyl-CoA. ATP + Propanoyl-CoA + HCO3- <=> ADP + Orthophosphate + (S)-Methylmalonyl-CoA (R01859, EC 6.4.1.3). Catalysed by propionyl-CoA carboxylase alpha subunit: GCK72_024820; propionyl-CoA carboxylase beta subunit: GCK72_024026.
  Isocitrate <=> 2-Oxoglutarate. Isocitrate + NAD+ <=> 2-Oxoglutarate + CO2 + NADH + H+ (R00709, EC 1.1.1.41). Catalysed by isocitrate dehydrogenase (NAD+): GCK72_002630, GCK72_002911, GCK72_010077, GCK72_022586.
  Isocitrate <=> Oxalosuccinate. Isocitrate + NADP+ <=> Oxalosuccinate + NADPH + H+ (R01899, EC 1.1.1.42). Catalysed by isocitrate dehydrogenase: GCK72_013429, GCK72_023743.
  Oxalosuccinate <=> 2-Oxoglutarate. Oxalosuccinate <=> 2-Oxoglutarate + CO2 (R00268, EC 1.1.1.42). Catalysed by isocitrate dehydrogenase: GCK72_013429, GCK72_023743.
  (S)-Malate <=> Fumarate. (S)-Malate <=> Fumarate + H2O (R01082, EC 4.2.1.2). Catalysed by fumarate hydratase, class II: GCK72_000132, GCK72_009016.
  D-Glucose 1-phosphate <=> alpha-D-Glucose 6-phosphate (R00959, EC 5.4.2.2). Catalysed by phosphoglucomutase: GCK72_005898; phosphoglucomutase / phosphopentomutase: GCK72_008785.
  alpha-D-Glucose 6-phosphate <=> beta-D-Glucose 6-phosphate (R02739, EC 5.3.1.9). Catalysed by glucose-6-phosphate isomerase: GCK72_003607.
  beta-D-Glucose 6-phosphate <=> D-Glucono-1,5-lactone 6-phosphate. beta-D-Glucose 6-phosphate + NADP+ <=> D-Glucono-1,5-lactone 6-phosphate + NADPH + H+ (R02736, EC 1.1.1.363, 1.1.1.49). Catalysed by glucose-6-phosphate 1-dehydrogenase: GCK72_014100.
  D-Glucono-1,5-lactone 6-phosphate <=> 6-Phospho-D-gluconate. D-Glucono-1,5-lactone 6-phosphate + H2O <=> 6-Phospho-D-gluconate (R02035, EC 3.1.1.31). Catalysed by 6-phosphogluconolactonase: GCK72_012879.
  6-Phospho-D-gluconate <=> D-Ribulose 5-phosphate. 6-Phospho-D-gluconate + NADP+ <=> D-Ribulose 5-phosphate + CO2 + NADPH + H+ (R01528, EC 1.1.1.44). Catalysed by 6-phosphogluconate dehydrogenase: GCK72_014890.
  6-Phospho-D-gluconate <=> D-Ribulose 5-phosphate. 6-Phospho-D-gluconate + NAD+ <=> D-Ribulose 5-phosphate + CO2 + NADH + H+ (R10221, EC 1.1.1.343). Catalysed by 6-phosphogluconate dehydrogenase: GCK72_014890.
  beta-D-Glucose 6-phosphate <=> D-Glucono-1,5-lactone 6-phosphate. beta-D-Glucose 6-phosphate + NAD+ <=> D-Glucono-1,5-lactone 6-phosphate + NADH + H+ (R10907, EC 1.1.1.363). Catalysed by glucose-6-phosphate 1-dehydrogenase: GCK72_014100.
  alpha-D-Glucose 6-phosphate <=> beta-D-Fructose 6-phosphate (R02740, EC 5.3.1.9). Catalysed by glucose-6-phosphate isomerase: GCK72_003607.
  alpha-D-Glucose 6-phosphate <=> D-Fructose 6-phosphate (R13199, EC 5.3.1.9). Catalysed by glucose-6-phosphate isomerase: GCK72_003607.
  D-Glucose 1-phosphate <=> D-Glucose 6-phosphate (R08639, EC 5.4.2.2). Catalysed by phosphoglucomutase: GCK72_005898.
  D-Glucose 6-phosphate <=> D-Glucose. ATP + D-Glucose <=> ADP + D-Glucose 6-phosphate (R00299, EC 2.7.1.1). Catalysed by hexokinase: GCK72_001404.
  D-Gluconic acid <=> 6-Phospho-D-gluconate. ATP + D-Gluconic acid <=> ADP + 6-Phospho-D-gluconate (R01737, EC 2.7.1.12). Catalysed by gluconokinase: GCK72_018433.
  D-Glucose 6-phosphate <=> D-Fructose 6-phosphate (R00771, EC 5.3.1.9). Catalysed by glucose-6-phosphate isomerase: GCK72_003607.
  D-Glucose 6-phosphate <=> 1D-myo-Inositol 3-phosphate (R07324, EC 5.5.1.4). Catalysed by myo-inositol-1-phosphate synthase: GCK72_005573.
  1D-myo-Inositol 3-phosphate <=> myo-Inositol. 1D-myo-Inositol 3-phosphate + H2O <=> myo-Inositol + Orthophosphate (R01187, EC 3.1.3.25). Catalysed by myo-inositol-1(or 4)-monophosphatase: GCK72_000151.
  Starch <=> D-Glucose 1-phosphate. Starch + Orthophosphate <=> Amylose + D-Glucose 1-phosphate (R02111, EC 2.4.1.1). Catalysed by glycogen phosphorylase: GCK72_020052; glycogen debranching enzyme: GCK72_004680.
  Starch <=> Maltose + Dextrin. Starch <=> Dextrin + Maltose (R02112, EC 3.2.1.1). Catalysed by alpha-amylase: GCK72_018541, GCK72_018544.
  Maltodextrin <=> Maltose. Maltodextrin + H2O <=> Maltose (R11262, EC 3.2.1.1). Catalysed by alpha-amylase: GCK72_018541, GCK72_018544.
  alpha,alpha-Trehalose <=> D-Glucose. alpha,alpha-Trehalose + H2O <=> 2 D-Glucose (R00010, EC 3.2.1.28). Catalysed by alpha,alpha-trehalase: GCK72_007843, GCK72_013773.
  Succinate <=> Succinyl-CoA. GTP + Succinate + CoA <=> GDP + Orthophosphate + Succinyl-CoA (R00432, EC 6.2.1.4). Catalysed by succinyl-CoA synthetase alpha subunit: GCK72_010993, GCK72_025646; succinyl-CoA synthetase beta subunit: GCK72_012045, GCK72_012058, GCK72_023665.
  Succinate <=> Succinyl-CoA. ITP + Succinate + CoA <=> IDP + Orthophosphate + Succinyl-CoA (R00727, EC 6.2.1.4). Catalysed by succinyl-CoA synthetase alpha subunit: GCK72_010993, GCK72_025646; succinyl-CoA synthetase beta subunit: GCK72_012045, GCK72_012058, GCK72_023665.
  Succinate <=> Fumarate. Quinone + Succinate <=> Hydroquinone + Fumarate (R02164, EC 1.3.5.1). Catalysed by succinate dehydrogenase (ubiquinone) flavoprotein subunit: GCK72_001901, GCK72_025279; succinate dehydrogenase (ubiquinone) iron-sulfur subunit: GCK72_004349; succinate dehydrogenase (ubiquinone) cytochrome b560 subunit: GCK72_010491; succinate dehydrogenase (ubiquinone) membrane anchor subunit: GCK72_005424.
  L-Threonine <=> Glycine. L-Threonine <=> Glycine + Acetaldehyde (R00751, EC 4.1.2.48). Catalysed by threonine aldolase: GCK72_014907.
  L-Threonine <=> 2-Oxobutanoate. L-Threonine <=> 2-Oxobutanoate + Ammonia (R00996, EC 4.3.1.19). Catalysed by threonine dehydratase: GCK72_005040, GCK72_008079, GCK72_022335.
  Fe-coproporphyrin III <=> Coproporphyrin III. Fe-coproporphyrin III + 2 H+ <=> Coproporphyrin III + Fe2+ (R11329, EC 4.99.1.9). Catalysed by protoporphyrin/coproporphyrin ferrochelatase: GCK72_000196.
  Aminofructose 6-phosphate <=> Iminoerythrose 4-phosphate. Aminofructose 6-phosphate + D-Ribose 5-phosphate <=> Iminoerythrose 4-phosphate + Sedoheptulose 7-phosphate (R06590, EC 2.2.1.1). Catalysed by transketolase: GCK72_014346.
  AMP <=> ADP. ATP + AMP <=> 2 ADP (R00127, EC 2.7.4.3). Catalysed by adenylate kinase: GCK72_005534, GCK72_009199, GCK72_023760; adenylate kinase: GCK72_003699.
  AMP <=> IMP. AMP + H2O <=> IMP + Ammonia (R00181, EC 3.5.4.6). Catalysed by AMP deaminase: GCK72_005974.
  IMP <=> 1-(5'-Phosphoribosyl)-5-formamido-4-imidazolecarboxamide. IMP + H2O <=> 1-(5'-Phosphoribosyl)-5-formamido-4-imidazolecarboxamide (R01127, EC 3.5.4.10). Catalysed by phosphoribosylaminoimidazolecarboxamide formyltransferase / IMP cyclohydrolase: GCK72_014825.
  IMP <=> Xanthosine 5'-phosphate. IMP + NAD+ + H2O <=> Xanthosine 5'-phosphate + NADH + H+ (R01130, EC 1.1.1.205). Catalysed by IMP dehydrogenase: GCK72_013781.
  Xanthosine 5'-phosphate <=> Xanthine. Xanthosine 5'-phosphate + Diphosphate <=> Xanthine + 5-Phospho-alpha-D-ribose 1-diphosphate (R02142, EC 2.4.2.8). Catalysed by hypoxanthine phosphoribosyltransferase: GCK72_001491.
  Xanthosine 5'-phosphate <=> Xanthosine. Xanthosine 5'-phosphate + H2O <=> Xanthosine + Orthophosphate (R02719, EC 3.1.3.5). Catalysed by 5'-nucleotidase: GCK72_023857.
  Xanthosine <=> Xanthine. Xanthosine + Orthophosphate <=> Xanthine + alpha-D-Ribose 1-phosphate (R02297, EC 2.4.2.1). Catalysed by purine-nucleoside phosphorylase: GCK72_016147.
  Sulfate <=> Adenylyl sulfate. ATP + Sulfate <=> Diphosphate + Adenylyl sulfate (R00529, EC 2.7.7.4). Catalysed by 3'-phosphoadenosine 5'-phosphosulfate synthase: GCK72_014368.
  L-Asparagine <=> L-Aspartate. ATP + L-Aspartate + L-Glutamine + H2O <=> AMP + Diphosphate + L-Asparagine + L-Glutamate (R00578, EC 6.3.5.4). Catalysed by asparagine synthase (glutamine-hydrolysing): GCK72_018877, GCK72_025239.
  N-Acetylornithine <=> L-Ornithine. N-Acetylornithine + H2O <=> Acetate + L-Ornithine (R00669, EC 3.5.1.14). Catalysed by aminoacylase: GCK72_013418, GCK72_014832.
  (S)-Lactate <=> Pyruvate. (S)-Lactate + NAD+ <=> Pyruvate + NADH + H+ (R00703, EC 1.1.1.27). Catalysed by L-lactate dehydrogenase: GCK72_005569.
  Ethanol <=> Acetaldehyde. Ethanol + NAD+ <=> Acetaldehyde + NADH + H+ (R00754, EC 1.1.1.1). Catalysed by S-(hydroxymethyl)glutathione dehydrogenase / alcohol dehydrogenase: GCK72_019120, GCK72_019125; alcohol dehydrogenase, propanol-preferring: GCK72_009194, GCK72_018130, GCK72_018131.
  5-Phosphoribosylamine <=> 5-Phospho-alpha-D-ribose 1-diphosphate. 5-Phosphoribosylamine + Diphosphate + L-Glutamate <=> L-Glutamine + 5-Phospho-alpha-D-ribose 1-diphosphate + H2O (R01072, EC 2.4.2.14). Catalysed by amidophosphoribosyltransferase: GCK72_010054.
  L-Leucine <=> 4-Methyl-2-oxopentanoate. L-Leucine + 2-Oxoglutarate <=> 4-Methyl-2-oxopentanoate + L-Glutamate (R01090, EC 2.6.1.42). Catalysed by branched-chain amino acid aminotransferase: GCK72_021932, GCK72_024931.
  Butanoyl-CoA <=> Crotonoyl-CoA. Butanoyl-CoA + FAD <=> FADH2 + Crotonoyl-CoA (R01175, EC 1.3.3.6, 1.3.8.7). Catalysed by acyl-CoA oxidase: GCK72_003415, GCK72_003416, GCK72_003417, GCK72_003418, GCK72_009471, GCK72_013669, GCK72_021981, GCK72_023352; acyl-CoA dehydrogenase: GCK72_006122, GCK72_006123, GCK72_023400, GCK72_023401; short-chain 2-methylacyl-CoA dehydrogenase: GCK72_002777, GCK72_002779, GCK72_002813, GCK72_002824, GCK72_002828, GCK72_002832, GCK72_002851.
  alpha-D-Glucose <=> beta-D-Glucose (R01602, EC 5.1.3.3). Catalysed by aldose 1-epimerase: GCK72_020898.
  beta-D-Glucose <=> beta-D-Glucose 6-phosphate. ATP + beta-D-Glucose <=> ADP + beta-D-Glucose 6-phosphate (R01600, EC 2.7.1.1). Catalysed by hexokinase: GCK72_001404.
  beta-D-Glucose <=> beta-D-Glucose 6-phosphate. beta-D-Glucose + ADP <=> beta-D-Glucose 6-phosphate + AMP (R09086, EC 2.7.1.147). Catalysed by ADP-dependent glucokinase: GCK72_007822.
  alpha-D-Glucose <=> alpha-D-Glucose 6-phosphate. ATP + alpha-D-Glucose <=> ADP + alpha-D-Glucose 6-phosphate (R01786, EC 2.7.1.1). Catalysed by hexokinase: GCK72_001404.
  (S)-3-Hydroxybutanoyl-CoA <=> Acetoacetyl-CoA. (S)-3-Hydroxybutanoyl-CoA + NAD+ <=> Acetoacetyl-CoA + NADH + H+ (R01975, EC 1.1.1.35). Catalysed by 3-hydroxyacyl-CoA dehydrogenase: GCK72_009424, GCK72_014348, GCK72_014349, GCK72_018999, GCK72_023292.
  2-Hexaprenyl-3-methyl-5-hydroxy-6-methoxy-1,4-benzoquinone <=> Ubiquinone-6. 2-Hexaprenyl-3-methyl-5-hydroxy-6-methoxy-1,4-benzoquinone + S-Adenosyl-L-methionine <=> Ubiquinone-6 + S-Adenosyl-L-homocysteine (R02175, EC 2.1.1.64). Catalysed by polyprenyldihydroxybenzoate methyltransferase / 3-demethylubiquinol 3-O-methyltransferase: GCK72_012871.
  Bilirubin <=> Bilirubin beta-diglucuronide. 2 UDP-glucuronate + Bilirubin <=> 2 UDP + Bilirubin beta-diglucuronide (R02389, EC 2.4.1.17). Catalysed by glucuronosyltransferase: GCK72_003693, GCK72_006821, GCK72_010084, GCK72_014970, GCK72_017755, GCK72_018232, GCK72_020828, GCK72_022164, GCK72_023492, GCK72_024963.
  Bilirubin beta-diglucuronide <=> D-Urobilinogen. Bilirubin beta-diglucuronide + 2 H2O + 3 Reduced acceptor <=> D-Urobilinogen + 2 D-Glucuronate + 3 Acceptor (R04979, EC 3.2.1.31). Catalysed by beta-glucuronidase: GCK72_001488.
  Prunasin <=> Mandelonitrile. Prunasin + H2O <=> Mandelonitrile + D-Glucose (R02558, EC 3.2.1.21). Catalysed by beta-glucosidase: GCK72_014857.
  Long-chain acyl-CoA <=> Long-chain alcohol. Long-chain acyl-CoA + 2 NADPH + 2 H+ <=> Long-chain alcohol + 2 NADP+ + CoA (R10104, EC 1.2.1.84). Catalysed by alcohol-forming fatty acyl-CoA reductase: GCK72_023845.
  Prunasin <=> Amygdalin. Prunasin + D-Glucose <=> Amygdalin + H2O (R02985, EC 3.2.1.21). Catalysed by beta-glucosidase: GCK72_014857.
  (S)-3-Hydroxybutanoyl-CoA <=> Crotonoyl-CoA. (S)-3-Hydroxybutanoyl-CoA <=> Crotonoyl-CoA + H2O (R03026, EC 4.2.1.17). Catalysed by enoyl-CoA hydratase: GCK72_001474, GCK72_009505; enoyl-CoA hydratase / long-chain 3-hydroxyacyl-CoA dehydrogenase: GCK72_002699.
  (S)-2-Methylbutanoyl-CoA <=> 2-Methylbut-2-enoyl-CoA. (S)-2-Methylbutanoyl-CoA + Acceptor <=> 2-Methylbut-2-enoyl-CoA + Reduced acceptor (R03172, EC 1.3.8.5, 1.3.8.7). Catalysed by acyl-CoA dehydrogenase: GCK72_006122, GCK72_006123, GCK72_023400, GCK72_023401; short-chain 2-methylacyl-CoA dehydrogenase: GCK72_002777, GCK72_002779, GCK72_002813, GCK72_002824, GCK72_002828, GCK72_002832, GCK72_002851.
  Links (S)-2-Methylbutanoyl-CoA and CoA. (S)-2-Methylbutanoyl-CoA + Enzyme N6-(dihydrolipoyl)lysine <=> CoA + [Dihydrolipoyllysine-residue (2-methylpropanoyl)transferase] S-(2-methylbutanoyl)dihydrolipoyllysine (R03174, EC 2.3.1.168). Catalysed by 2-oxoisovalerate dehydrogenase E2 component (dihydrolipoyl transacylase): GCK72_005676.
  Calcidiol <=> Vitamin D3. Calcidiol + [Oxidized NADPH---hemoprotein reductase] + H2O <=> Vitamin D3 + [Reduced NADPH---hemoprotein reductase] + Oxygen (R03611, EC 1.14.14.24). Catalysed by vitamin D 25-hydroxylase: GCK72_015232.
  5-Phosphoribosylamine <=> 5'-Phosphoribosylglycinamide. ATP + 5-Phosphoribosylamine + Glycine <=> ADP + Orthophosphate + 5'-Phosphoribosylglycinamide (R04144, EC 6.3.4.13). Catalysed by phosphoribosylamine--glycine ligase / phosphoribosylglycinamide formyltransferase / phosphoribosylformylglycinamidine cyclo-ligase: GCK72_024627.
  5'-Phosphoribosylglycinamide <=> 5'-Phosphoribosyl-N-formylglycinamide. 10-Formyltetrahydrofolate + 5'-Phosphoribosylglycinamide <=> Tetrahydrofolate + 5'-Phosphoribosyl-N-formylglycinamide (R04325, EC 2.1.2.2). Catalysed by phosphoribosylamine--glycine ligase / phosphoribosylglycinamide formyltransferase / phosphoribosylformylglycinamidine cyclo-ligase: GCK72_024627.
  5'-Phosphoribosyl-N-formylglycinamide <=> 2-(Formamido)-N1-(5'-phosphoribosyl)acetamidine. ATP + 5'-Phosphoribosyl-N-formylglycinamide + L-Glutamine + H2O <=> ADP + Orthophosphate + 2-(Formamido)-N1-(5'-phosphoribosyl)acetamidine + L-Glutamate (R04463, EC 6.3.5.3). Catalysed by phosphoribosylformylglycinamidine synthase: GCK72_010061.
  2-(Formamido)-N1-(5'-phosphoribosyl)acetamidine <=> Aminoimidazole ribotide. ATP + 2-(Formamido)-N1-(5'-phosphoribosyl)acetamidine <=> ADP + Orthophosphate + Aminoimidazole ribotide (R04208, EC 6.3.3.1). Catalysed by phosphoribosylamine--glycine ligase / phosphoribosylglycinamide formyltransferase / phosphoribosylformylglycinamidine cyclo-ligase: GCK72_024627.
  1-(5-Phospho-D-ribosyl)-5-amino-4-imidazolecarboxylate <=> Aminoimidazole ribotide. 1-(5-Phospho-D-ribosyl)-5-amino-4-imidazolecarboxylate <=> Aminoimidazole ribotide + CO2 (R04209, EC 4.1.1.21). Catalysed by phosphoribosylaminoimidazole carboxylase / phosphoribosylaminoimidazole-succinocarboxamide synthase: GCK72_004561.
  1-(5-Phospho-D-ribosyl)-5-amino-4-imidazolecarboxylate <=> 1-(5'-Phosphoribosyl)-5-amino-4-(N-succinocarboxamide)-imidazole. ATP + 1-(5-Phospho-D-ribosyl)-5-amino-4-imidazolecarboxylate + L-Aspartate <=> ADP + Orthophosphate + 1-(5'-Phosphoribosyl)-5-amino-4-(N-succinocarboxamide)-imidazole (R04591, EC 6.3.2.6). Catalysed by phosphoribosylaminoimidazole carboxylase / phosphoribosylaminoimidazole-succinocarboxamide synthase: GCK72_004561.
  1-(5'-Phosphoribosyl)-5-amino-4-(N-succinocarboxamide)-imidazole <=> 1-(5'-Phosphoribosyl)-5-amino-4-imidazolecarboxamide. 1-(5'-Phosphoribosyl)-5-amino-4-(N-succinocarboxamide)-imidazole <=> Fumarate + 1-(5'-Phosphoribosyl)-5-amino-4-imidazolecarboxamide (R04559, EC 4.3.2.2). Catalysed by adenylosuccinate lyase: GCK72_000182.
  1-(5'-Phosphoribosyl)-5-amino-4-imidazolecarboxamide <=> 1-(5'-Phosphoribosyl)-5-formamido-4-imidazolecarboxamide. 10-Formyltetrahydrofolate + 1-(5'-Phosphoribosyl)-5-amino-4-imidazolecarboxamide <=> Tetrahydrofolate + 1-(5'-Phosphoribosyl)-5-formamido-4-imidazolecarboxamide (R04560, EC 2.1.2.3). Catalysed by phosphoribosylaminoimidazolecarboxamide formyltransferase / IMP cyclohydrolase: GCK72_014825.
  (2S,3S)-3-Hydroxy-2-methylbutanoyl-CoA <=> 2-Methylacetoacetyl-CoA. (2S,3S)-3-Hydroxy-2-methylbutanoyl-CoA + NAD+ <=> 2-Methylacetoacetyl-CoA + NADH + H+ (R04203, EC 1.1.1.178, 1.1.1.35). Catalysed by 3-hydroxyacyl-CoA dehydrogenase: GCK72_009424, GCK72_014348, GCK72_014349, GCK72_018999, GCK72_023292; 3-hydroxyacyl-CoA dehydrogenase / 3-hydroxy-2-methylbutyryl-CoA dehydrogenase: GCK72_014065, GCK72_014228.
  (2S,3S)-3-Hydroxy-2-methylbutanoyl-CoA <=> 2-Methylbut-2-enoyl-CoA. (2S,3S)-3-Hydroxy-2-methylbutanoyl-CoA <=> 2-Methylbut-2-enoyl-CoA + H2O (R04204, EC 4.2.1.17). Catalysed by enoyl-CoA hydratase: GCK72_001474, GCK72_009505; enoyl-CoA hydratase / long-chain 3-hydroxyacyl-CoA dehydrogenase: GCK72_002699.
  1,7-Dimethylxanthine <=> 1,7-Dimethyluric acid. 1,7-Dimethylxanthine + Oxygen + H2O <=> 1,7-Dimethyluric acid + Hydrogen peroxide (R07977, EC 1.17.3.2). Catalysed by xanthine dehydrogenase/oxidase: GCK72_012979.
  alpha-D-Glucose <=> alpha-D-Glucose 6-phosphate. alpha-D-Glucose + ADP <=> alpha-D-Glucose 6-phosphate + AMP (R09085, EC 2.7.1.147). Catalysed by ADP-dependent glucokinase: GCK72_007822.
  Very-long-chain (3R)-3-hydroxyacyl-CoA <=> Very-long-chain 3-oxoacyl-CoA. Very-long-chain (3R)-3-hydroxyacyl-CoA + NADP+ <=> Very-long-chain 3-oxoacyl-CoA + NADPH + H+ (R10826, EC 1.1.1.330). Catalysed by 17beta-estradiol 17-dehydrogenase / very-long-chain 3-oxoacyl-CoA reductase: GCK72_010745, GCK72_018685.
  Very-long-chain (3R)-3-hydroxyacyl-CoA <=> Very-long-chain trans-2,3-dehydroacyl-CoA. Very-long-chain (3R)-3-hydroxyacyl-CoA <=> Very-long-chain trans-2,3-dehydroacyl-CoA + H2O (R10827, EC 4.2.1.134). Catalysed by very-long-chain (3R)-3-hydroxyacyl-CoA dehydratase: GCK72_018007.
  Very-long-chain trans-2,3-dehydroacyl-CoA <=> Very-long-chain acyl-CoA. Very-long-chain acyl-CoA + NADP+ <=> Very-long-chain trans-2,3-dehydroacyl-CoA + NADPH + H+ (R10828, EC 1.3.1.93). Catalysed by very-long-chain enoyl-CoA reductase: GCK72_006391.
  UDP-glucose <=> D-Glucose 1-phosphate. UTP + D-Glucose 1-phosphate <=> Diphosphate + UDP-glucose (R00289, EC 2.7.7.9). Catalysed by UTP--glucose-1-phosphate uridylyltransferase: GCK72_010361.
  UDP-glucose <=> Amylose. UDP-glucose + Amylose <=> UDP + Amylose (R00292, EC 2.4.1.11). Catalysed by glycogen synthase: GCK72_004230; glycogenin: GCK72_014094.
  D-Fructose <=> D-Fructose 6-phosphate. ATP + D-Fructose <=> ADP + D-Fructose 6-phosphate (R00760, EC 2.7.1.1). Catalysed by hexokinase: GCK72_001404.
  Sucrose <=> D-Fructose. Sucrose + H2O <=> D-Fructose + D-Glucose (R00801, EC 3.2.1.20). Catalysed by alpha-glucosidase: GCK72_015130.
  (S)-3-Methyl-2-oxopentanoic acid + Enzyme N6-(lipoyl)lysine <=> [Dihydrolipoyllysine-residue (2-methylpropanoyl)transferase] S-(2-methylbutanoyl)dihydrolipoyllysine + CO2 (R04225, EC 1.2.4.4). Catalysed by 2-oxoisovalerate dehydrogenase E1 component subunit alpha: GCK72_010954; 2-oxoisovalerate dehydrogenase E1 component subunit beta: GCK72_000025.
  Enzyme N6-(dihydrolipoyl)lysine + NAD+ <=> Enzyme N6-(lipoyl)lysine + NADH + H+ (R07618, EC 1.8.1.4). Catalysed by dihydrolipoyl dehydrogenase: GCK72_012970.

Other genes on the map
  GCK72_001789: hypothetical protein [K15759; EC 3.1.3.7]

Modules complete in this genome
  Glyoxylate cycle (M00012)
  C5 isoprenoid biosynthesis, mevalonate pathway (M00095)
